# Monobactam biosynthesis - Agrobacterium vitis VAR03-1
KEGG pathway avf00261
Organism: Agrobacterium vitis VAR03-1 (Prokaryotes > Bacteria > Alphaproteobacteria > Agrobacterium)
The steps and any description are KEGG's general ones. This genome's genes are matched to them by orthology.
Only part of this genome's gene assignments is listed here.
Class: Metabolism > Biosynthesis of other secondary metabolites

Reactions
- L-Aspartate => 4-Phospho-L-aspartate. ATP + L-Aspartate <=> ADP + 4-Phospho-L-aspartate (R00480, EC 2.7.2.4). Catalysed by aspartate kinase: lysC (RvVAR031_00270).
- Sulfate => Adenylyl sulfate. ATP + Sulfate <=> Diphosphate + Adenylyl sulfate (R00529, EC 2.7.7.4). Catalysed by sulfate adenylyltransferase subunit 1: cysN (RvVAR031_11780); sulfate adenylyltransferase subunit 2: cysD_1 (RvVAR031_11770).
- Pyruvate + L-Aspartate 4-semialdehyde => (2S,4S)-4-Hydroxy-2,3,4,5-tetrahydrodipicolinate. L-Aspartate 4-semialdehyde + Pyruvate <=> (2S,4S)-4-Hydroxy-2,3,4,5-tetrahydrodipicolinate + H2O (R10147, EC 4.3.3.7). Catalysed by 4-hydroxy-tetrahydrodipicolinate synthase: dapA_1 (RvVAR031_04340), dapA_2 (RvVAR031_14050).
- (2S,4S)-4-Hydroxy-2,3,4,5-tetrahydrodipicolinate => 2,3,4,5-Tetrahydrodipicolinate. 2,3,4,5-Tetrahydrodipicolinate + NAD+ + H2O <=> (2S,4S)-4-Hydroxy-2,3,4,5-tetrahydrodipicolinate + NADH + H+ (R04198, EC 1.17.1.8). Catalysed by 4-hydroxy-tetrahydrodipicolinate reductase: dapB (RvVAR031_05660).
- (2S,4S)-4-Hydroxy-2,3,4,5-tetrahydrodipicolinate => 2,3,4,5-Tetrahydrodipicolinate. 2,3,4,5-Tetrahydrodipicolinate + NADP+ + H2O <=> (2S,4S)-4-Hydroxy-2,3,4,5-tetrahydrodipicolinate + NADPH + H+ (R04199, EC 1.17.1.8). Catalysed by 4-hydroxy-tetrahydrodipicolinate reductase: dapB.

Other genes on the map
- asd (RvVAR031_03500): aspartate-semialdehyde dehydrogenase [K00133; EC 1.2.1.11]
